P3_G6 (Mvgnu/glyclact): Fatty acid activation
Organism: an organism or community that the file does not name
7 reactions and 2 genes.
The model file names no subsystems; reactions are grouped by the subsystem or pathway that their identifiers have in BiGG, VMH, KEGG or MetaCyc, so a group may be only a fragment of its pathway.

- ATP + CoA + Hexadecanoate (n-C16:0) -> AMP + Palmitoyl-CoA (n-C16:0CoA) + Diphosphate in the cytosol. Fatty acid  CoA ligase  hexadecanoate (EC 6.2.1.3), encoded by ACHFPADA_01630 or ACHFPADA_03055.
- ATP + CoA + Hexadecenoate (n-C16:1) -> AMP + Hexadecenoyl-CoA (n-C16:1CoA) + Diphosphate in the cytosol. Fatty acid  CoA ligase  hexadecenoate, encoded by ACHFPADA_01630 or ACHFPADA_03055.
- ATP + CoA + Octadecanoate (n-C18:0) -> AMP + Diphosphate + Stearoyl-CoA (n-C18:0CoA) in the cytosol. Fatty acid  CoA ligase  octadecanoate (EC 6.2.1.3), encoded by ACHFPADA_03055.
- ATP + CoA + Octadecenoate (n-C18:1) -> AMP + Octadecenoyl-CoA (n-C18:1CoA) + Diphosphate in the cytosol. Fatty acid  CoA ligase  octadecenoate, encoded by ACHFPADA_01630 or ACHFPADA_03055.
- ATP + CoA + Vaccenic acid -> AMP + Diphosphate + Vaccenyl coenzyme A in the cytosol. Fatty-acid--CoA ligase, encoded by ACHFPADA_03055.
- ATP + CoA + Linoleic acid (all cis C18:2) n-6 -> AMP + Linoleic coenzyme A + Diphosphate in the cytosol. Linoleic acid:CoA ligase (AMP-forming) (EC 6.2.1.3), encoded by ACHFPADA_03055.
- ATP + CoA + Octanoate (n-C8:0) -> AMP + Octanoyl-CoA (n-C8:0CoA) + Diphosphate in the cytosol. Fatty-acid--CoA ligase (octanoate) (EC 6.2.1.3), encoded by ACHFPADA_03055.